model_Lplantarum_diamond_fast_sampler (BioSystemsUM/merlinv4_paper): Nitrogen metabolism
Organism: Lactiplantibacillus plantarum WCFS1
5 reactions and 9 genes.

1. HCO3- + H+ <=> CO2 + H2O, EC 4.2.1.1
   H+ + HCO3- <-> H2O + CO2  (inside)
   Genes: lp_2736

2. L-Glutamate + NADP+ + H2O <=> 2-Oxoglutarate + Ammonia + NADPH + H+, EC 1.4.1.4, 1.4.1.3, 1.4.1.13
   L-Glutamate + H2O + NADP+ <-> H+ + Ammonia + NADPH + 2-Oxoglutarate  (inside)
   Genes: lp_1169

3. ATP + Carbamate <=> ADP + Carbamoyl phosphate, EC 2.7.2.2, 6.3.5.5
   ATP + Carbamate <-> Carbamoyl phosphate + ADP  (inside)
   Genes: lp_1783 or lp_2701 or lp_1784 or lp_0527 or lp_0526 or lp_2700

4. Carbamate <=> Ammonia + CO2, EC 4.2.1.104, 3.5.1.110
   Carbamate <-> Ammonia + CO2  (inside)

5. ATP + L-Glutamate + Ammonia <=> ADP + Orthophosphate + L-Glutamine, EC 6.3.1.2
   L-Glutamate + Ammonia + ATP <-> ADP + Orthophosphate + L-Glutamine  (inside)
   Genes: lp_1581

Genes: lp_2736, lp_1169, lp_1783, lp_2701, lp_1784, lp_0527, lp_0526, lp_2700, lp_1581